Pantoea.dispersa_8_model (LanCong07/maize): genome-scale metabolic model of Pantoea dispersa
File Pantoea.dispersa_8_model.json in the GitHub repository LanCong07/maize.

The model has 448 reactions, 408 metabolites and 38 genes. Metabolites by compartment: cytosol 257, extracellular space 93, periplasm 58.
The model file names no subsystems; reactions are grouped by the subsystem or pathway that their identifiers have in BiGG, VMH, KEGG or MetaCyc, so a group may be only a fragment of its pathway.

Subsystems (reactions, genes):
- Reactions with no subsystem: 92, 1
- Transport: 33, 0
- Transport, Outer Membrane Porin: 28, 0
- Cofactor and Prosthetic Group Biosynthesis: 27, 6
- Nucleotide Salvage Pathway: 23, 5
- Transport, extracellular: 16, 0
- Murein Recycling: 14, 1
- Transport, Inner Membrane: 14, 4
- Alternate Carbon Metabolism: 11, 2
- Membrane Lipid Metabolism: 10, 1
- Transport, Outer Membrane: 10, 1
- Oxidative Phosphorylation: 9, 3
- Pyruvate metabolism: 8, 2
- Valine, leucine, and isoleucine metabolism: 8, 1
- Cell Envelope Biosynthesis: 8, 0
- Fatty Acid Metabolism: 8, 0
- Murein Biosynthesis: 8, 1
- Citric Acid Cycle: 7, 2
- Inorganic Ion Transport and Metabolism: 7, 5
- Exchange and demand reactions: 6, 0
- Aromatic Compounds Degradation, Nicotinic acid pathway: 6, 1
- Glycolysis / Gluconeogenesis: 6, 1
- Pentose phosphate pathway: 6, 1
- Aromatic Compounds Degradation, B Ketoadipate pathway: 5, 0
- Arginine and proline metabolism: 5, 3
- Cofactor and Prosthetic Group Metabolism: 5, 0
- Sterol Biosynthesis: 4, 0
- Purine and Pyrimidine Biosynthesis: 4, 1
- Fatty Acid Degradation: 3, 1
- Methionine Metabolism: 3, 1
- Amino Acid Metabolism: 3, 0
- Tyrosine, Tryptophan, and Phenylalanine Metabolism: 3, 1
- Transport of unknown mechanism: 3, 0
- Ubiquinone and other terpenoid-quinone biosynthesis: 2, 0
- Benzoate degradation: 2, 0
- Starch and sucrose metabolism: 2, 0
- Nucleotide Metabolism: 2, 0
- Folate Metabolism: 2, 1
- Pyrimidine metabolism: 2, 1
- Inorganic polyphosphates metabolism: 2, 0
- Sulfur metabolism: 2, 0
- Fructose and mannose metabolism: 1, 0
- Diffusion: 1, 0
- Lipids: 1, 1
- Purine synthesis: 1, 0
- Alanine and Aspartate Metabolism: 1, 0
- Cysteine Metabolism: 1, 1
- ROS Detoxification: 1, 1
- Nitrogen metabolism: 1, 0
- Cell Envelope Biosynthesis, Cellulose Metabolism: 1, 1
- Cellulose Metabolism: 1, 0
- Sulfite metabolism: 1, 0
- Methane metabolism: 1, 1
- Iron uptake and metabolism: 1, 0
- Transport, ABC system: 1, 0
- Cholesterol metabolism: 1, 0
- Vitamins and Cofactor Biosynthesis: 1, 0
- Lipid Metabolism: 1, 0
- Channel-type facilitator: 1, 0
- Central Metabolism: 1, 0
- Purine metabolism (De novo): 1, 0
- Histidine metabolism: 1, 0
- Pentose and glucuronate interconversions: 1, 1
- Phenylalanine, tyrosine and tryptophan biosynthesis: 1, 0
- Folate biosynthesis: 1, 0
- Thiamine metabolism: 1, 0
- PEP-dependent transporter: 1, 0
- Aminosugar metabolism: 1, 0
- Amino sugar and nucleotide sugar metabolism: 1, 0
- Biomass and maintenance functions: 1, 0

Biomass reaction Biomass reaction: 0.000223 10-Formyltetrahydrofolate + 0.513689 L-Alanine + 0.000223 S-Adenosyl-L-methionine + 0.295792 L-Arginine + 0.241055 L-Asparagine + 0.241055 L-Aspartate + 54.1248 ATP + 0.005205 Calcium + 0.005205 Chloride + 0.000576 Coenzyme A + 0.0001 Co2+ + 0.133508 CTP + 0.000709 Copper + 0.09158 L-Cysteine + 0.026166 DATP + 0.027017 DCTP + 0.027017 DGTP + 0.026166 DTTP + 0.000223 Flavin adenine dinucleotide oxidized + 0.006715 Fe2+ + 0.007808 Iron (Fe3+) + 0.26316 L-Glutamine + 0.26316 L-Glutamate + 0.612638 Glycine + 0.215096 GTP + 48.6015 H2O + 0.094738 L-Histidine + 0.290529 L-Isoleucine + 0.195193 Potassium + 0.450531 L-Leucine + 0.343161 L-Lysine + 0.153686 L-Methionine + 0.008675 Magnesium + 0.000223 5,10-Methylenetetrahydrofolate + 0.000691 Manganese + 0.0001 Menaquinol 8 + 0.001831 Nicotinamide adenine dinucleotide + 0.000447 Nicotinamide adenine dinucleotide phosphate + 0.185265 L-Phenylalanine + 0.221055 L-Proline + 0.000223 Pyridoxal 5'-phosphate + 0.000223 Riboflavin C17H20N4O6 + 0.215792 L-Serine + 0.004338 Sulfate + 0.000223 5,6,7,8-Tetrahydrofolate + 0.000223 Thiamine diphosphate + 0.253687 L-Threonine + 0.056843 L-Tryptophan + 0.137896 L-Tyrosine + 0.1 Undecaprenyl-diphospho-N-acetylmuramoyl-(N-acetylglucosamine)-L-ala-D-glu-meso-2,6-diaminopimeloyl-D-ala-D-ala + 0.144104 UTP + 0.423162 L-Valine + 0.000341 Zinc => 53.95 ADP + 53.95 H+ + 53.9457 Phosphate + 0.773903 Diphosphate